Citrate cycle (TCA cycle) in Cutibacterium avidum 44067
Subsystem of 1170318.3 (emmamglass/PATHGENN), a genome-scale metabolic model of Cutibacterium avidum 44067. It holds 12 reactions and 17 genes.
The model file names no subsystems; reactions are grouped by the subsystem or pathway that their identifiers have in BiGG, VMH, KEGG or MetaCyc, so a group may be only a fragment of its pathway.
The model names genes by KEGG entries, such as caba:SBC2_75270. These are probably homologs, not this organism's own genes.

reaction | equation | compartment | EC | gene rule | PMID
Complex_II | Succinate + Q <=> QH2 + Fumarate | cytosol | 1.3.5.1 | caba:SBC2_75270 or pra:PALO_03920 or pra:PALO_06320 or pra:PALO_06315 or pra:PALO_03915 or pra:PALO_03910 or pra:PALO_06310 | -
Fumarate Hydratase | L-Malate <=> H2O + Fumarate | cytosol | 4.2.1.2 | pra:PALO_10845 | -
Malate Dehydrogenase (Nad) | L-Malate + NAD <=> NADH + Oxaloacetate + H+ | cytosol | 1.1.1.299, 1.1.1.37 | pra:PALO_02260 | -
Citrate Synthase | H2O + Acetyl-CoA + Oxaloacetate => CoA + H+ + Citrate | cytosol | 2.3.3.1, 2.3.3.16, 2.3.3.3 | pra:PALO_03980 or pra:PALO_10935 | -
Aconitate Hydratase | Citrate <=> H2O + cis-Aconitate | cytosol | 4.2.1.3, 4.2.1.4 | pra:PALO_05685 | -
Aconitate Hydratase, Cytoplasmic, Putative / Citrate Hydro-Lyase/Aconitase, Putative | cis-Aconitate + H2O <=> Isocitrate | cytosol | 4.2.1.3 | pra:PALO_05685 | -
Isocitrate:Nadp+ Oxidoreductase | NADP + Isocitrate <=> NADPH + H+ + Oxalosuccinate | cytosol | 1.1.1.42 | pra:PALO_02270 | -
IDH (ambiguous) | Oxalosuccinate + H+ => CO2 + 2-Oxoglutarate | cytosol | 1.1.1.42, 4.1.1.- | pra:PALO_02270 | -
2-Oxoglutarate Dehydrogenase E1 Component, Putative / Oxoglutarate Decarboxylase, Putative / Alpha-Ketoglutaric Dehydrogenase, Putative | 2-Oxoglutarate + TPP + H+ => 3-Carboxy-1-hydroxypropyl-ThPP + CO2 | cytosol | 1.2.4.2 | pac:PPA1261 | -
2-oxoglutarate dehydrogenase E1 component, putative / oxoglutarate decarboxylase, putative / alpha-ketoglutaric dehydrogenase, putative | 3-Carboxy-1-hydroxypropyl-ThPP + Enzyme N6-(lipoyl)lysine <=> S-Succinyldihydrolipoamide-E + TPP | cytosol | 1.2.4.2 | pac:PPA1261 | -
2-oxoacid dehydrogenase family protein | Succinyl-CoA + Dihydrolipoamide-E <=> S-Succinyldihydrolipoamide-E + CoA | cytosol | 2.3.1.61 | pra:PALO_07345 | -
Succinate Thiokinase | ATP + CoA + Succinate <=> ADP + Phosphate + Succinyl-CoA | cytosol | 6.2.1.5 | pra:PALO_02190 or pra:PALO_02185 | -

Genes: caba:SBC2_75270, pra:PALO_03920, pra:PALO_06320, pra:PALO_06315, pra:PALO_03915, pra:PALO_03910, pra:PALO_06310, pra:PALO_02270, pac:PPA1261, pra:PALO_02260, pra:PALO_07345, pra:PALO_03980, pra:PALO_10935, pra:PALO_02190, pra:PALO_02185, pra:PALO_10845, pra:PALO_05685